# Cardiolipin Biosynthesis CL(a-13:0/15:0/15:0/a-17:0) (SMP0231984)

Organism: Homo sapiens
Category: Metabolite Pathway / Metabolic

## Description
Cardiolipin (CL) is an important component of the inner mitochondrial membrane where it constitutes about 20% of the total lipid composition. It is essential for the optimal function of numerous enzymes that are involved in mitochondrial energy metabolism (Wikipedia). Cardiolipin biosynthesis occurs mainly in the mitochondria, but there also exists an alternative synthesis route for CDP-diacylglycerol that takes place in the endoplasmic reticulum. This second route may supplement this pathway. All membrane-localized enzymes are coloured dark green in the image. First, dihydroxyacetone phosphate (or glycerone phosphate) from glycolysis is used by the cytosolic enzyme glycerol-3-phosphate dehydrogenase [NAD(+)] to synthesize sn-glycerol 3-phosphate. Second, the mitochondrial outer membrane enzyme glycerol-3-phosphate acyltransferase esterifies an acyl-group to the sn-1 position of sn-glycerol 3-phosphate to form 1-acyl-sn-glycerol 3-phosphate (lysophosphatidic acid or LPA). Third, the enzyme 1-acyl-sn-glycerol-3-phosphate acyltransferase converts LPA into phosphatidic acid (PA or 1,2-diacyl-sn-glycerol 3-phosphate) by esterifying an acyl-group to the sn-2 position of the glycerol backbone. PA is then transferred to the inner mitochondrial membrane to continue cardiolipin synthesis. Fourth, magnesium-dependent phosphatidate cytidylyltransferase catalyzes the conversion of PA into CDP-diacylglycerol. Fifth, CDP-diacylglycerol--glycerol-3-phosphate 3-phosphatidyltransferase synthesizes phosphatidylglycerophosphate (PGP). Sixth, phosphatidylglycerophosphatase and protein-tyrosine phosphatase dephosphorylates PGP to form phosphatidylglycerol (PG). Last, cardiolipin synthase catalyzes the synthesis of cardiolipin by transferring a phosphatidyl group from a second CDP-diacylglycerol to PG. It requires a divalent metal cation cofactor.

## Reactions among these elements
1. Dihydroxyacetone phosphate + NADH => Glycerol 3-phosphate + NAD; catalyst: Glycerol-3-phosphate dehydrogenase [NAD(+)], cytoplasmic (GPD1)
2. Anteisotridecanoyl-CoA + Glycerol 3-phosphate => Coenzyme A + LysoPA(a-13:0/0:0); catalyst: Glycerol-3-phosphate acyltransferase (GPAM)

## Proteins
Glycerol-3-phosphate dehydrogenase [NAD(+)], cytoplasmic (GPD1, P21695); 1-Acyl-sn-glycerol-3-phosphate acyltransferase epsilon (AGPAT5, Q9NUQ2); Phosphatidate cytidylyltransferase 2 (CDS2, O95674); CDP-diacylglycerol--glycerol-3-phosphate 3-phosphatidyltransferase, mitochondrial (PGS1, Q32NB8); Phosphatidylglycerophosphatase and protein-tyrosine phosphatase 1 (PTPMT1, Q8WUK0); Cardiolipin synthase (CRLS1, Q9UJA2); Glycerol-3-phosphate acyltransferase

## Genes in the diagram
GPAM

## Metabolites
Anteisotridecanoyl-CoA; Coenzyme A; Cytidine monophosphate; Cytidine triphosphate; Dihydroxyacetone phosphate; Glycerol 3-phosphate; Hydrogen Ion; LysoPA(a-13:0/0:0); NAD; NADH; Pentadecanoyl-CoA; PG(16:0/16:0); Phosphate; Pyrophosphate; Water

## References
PMID 16678169, PMID 21173190, PMID 22409430, PMID 18238778, PMID 16460752, PMID 24549054, PMID 7772607, PMID 14702039, PMID 17974005